I48 (AGStecher/OMM12-Resource): palmitoleate biosynthesis II (plants and bacteria)
Organism: Bacteroides caecimuris
6 reactions and 1 gene.

reaction | equation | compartment | EC | gene rule | PMID
Dodecanoyl-[acyl-carrier-protein] hydrolase | H2O + Dodecanoyl-ACP -> H+ + ACP + ddca | cytosol | 3.1.2.21 | QQR17729_1 | -
fatty-acyl-ACP hydrolase | H2O + Decanoyl-ACP -> H+ + ACP + Decanoate | cytosol | 3.1.2.14 | - | -
fatty-acyl-ACP hydrolase | H2O + Myristoyl-ACP -> H+ + ACP + Myristic acid | cytosol | 3.1.2.14 | - | -
fatty-acyl-ACP hydrolase | H2O + Octanoyl-ACP -> H+ + ACP + octanoate | cytosol | 3.1.2.14 | - | -
fatty-acyl-ACP hydrolase | H2O + Octadecanoyl-ACP -> H+ + ACP + ocdca | cytosol | 3.1.2.14 | - | -
RXN-9548 | H2O + Stearoyl-[acyl-carrier protein] -> H+ + ACP + ocdca | cytosol | 3.1.2.14 | - | -